pulcherrimin biosynthesis in an organism or community that the file does not name
Subsystem of Generated from BioCyc Pathway/Genome Database (bernardnguyen/RetSynth), a genome-scale metabolic model of an organism or community that the file does not name. It holds 3 reactions and 2 genes.

1. RXN8J2-80, EC 2.3.2.22
   2 an L-leucyl-[tRNAleu] → cyclo(L-leucyl-L-leucyl) + 2 a tRNAleu + 2 H+  (CCO-CYTOSOL)
   Genes: BSU35070

2. RXN-14312, EC 1.14.15.13
   cyclo(L-leucyl-L-leucyl) + 6 a reduced ferredoxin [iron-sulfur] cluster + 3 oxygen + 4 H+ → pulcherriminic acid + 6 an oxidized ferredoxin [iron-sulfur] cluster + 4 H2O  (CCO-CYTOSOL)
   Genes: BSU35060

3. RXN-14311
   pulcherriminic acid + 2 Fe3+ → pulcherrimin  (CCO-CYTOSOL)

Genes: BSU35070, BSU35060